Fatty Acid Metabolism in Prevotella enoeca F0113
Subsystem of EMBL GEMs Prevotella enoeca F0113, a genome-scale metabolic model of Prevotella enoeca F0113. It holds 6 reactions.
The model file names no subsystems; reactions are grouped by the subsystem or pathway that their identifiers have in BiGG, VMH, KEGG or MetaCyc, so a group may be only a fragment of its pathway.

1. Palmitoyl CoA desaturase  n C160CoA   n C161CoA, EC 1.14.19.1
   H+ + Nicotinamide adenine dinucleotide phosphate - reduced + O2 + Palmitoyl-CoA (n-C16:0CoA) → 2 H2O + Hexadecenoyl-CoA (n-C16:1CoA) + Nicotinamide adenine dinucleotide phosphate  (cytosol)

2. Stearoyl CoA desaturase  n C180CoA   n C181CoA, EC 1.14.19.1
   H+ + Nicotinamide adenine dinucleotide phosphate - reduced + O2 + Stearoyl-CoA (n-C18:0CoA) → 2 H2O + Nicotinamide adenine dinucleotide phosphate + Octadecenoyl-CoA (n-C18:1CoA)  (cytosol)

3. PLIPA1E160, EC 3.1.1.32
   H2O + Phosphatidylethanolamine (dihexadecanoyl, n-C16:0) → 2-Acyl-sn-glycero-3-phosphoethanolamine (n-C16:0) + H+ + Hexadecanoate (n-C16:0)  (cytosol)

4. PLIPA1E180, EC 3.1.1.32
   H2O + Phosphatidylethanolamine (dioctadecanoyl, n-C18:0) → 2-Acyl-sn-glycero-3-phosphoethanolamine (n-C18:0) + H+ + Octadecanoate (n-C18:0)  (cytosol)

5. Fatty acid oxidation (octadecanoate)
   ATP + 9 Coenzyme A + 8 Flavin adenine dinucleotide oxidized + 8 H2O + 8 Nicotinamide adenine dinucleotide + Octadecanoate (n-C18:0) → 9 Acetyl-CoA + AMP + 8 Flavin adenine dinucleotide reduced + 8 H+ + 8 Nicotinamide adenine dinucleotide - reduced + Diphosphate  (cytosol)

6. FAS200
   3 H+ + Malonyl-CoA + 2 Nicotinamide adenine dinucleotide phosphate - reduced + Octadecanoate (n-C18:0) → CO2 + Coenzyme A + H2O + 2 Nicotinamide adenine dinucleotide phosphate + Arachidic acid  (cytosol)